Model Exported from COBRA Toolbox (hongzhonglu/yeast_GEM_multi_omics_analysis): Cellular response to anaerobic conditions
Organism: Saccharomyces cerevisiae S288C
3 reactions and 2 genes.

1. soluble fumarate reductase (r_0455)
   FADH2 + fumarate <=> FAD + H+ + succinate  (cytoplasm)
   Genes: FRD1 [YEL047C]
   Note: model.S(601,351) curated (PR #222)

2. fumarate reductase (FMN) (r_1000)
   FMNH2 + fumarate <=> FMN + H+ + succinate  (cytoplasm)
   Genes: FRD1 [YEL047C]
   Note: MetaNetX ID curated (PR #220) | alternative MetaNetX ID MNXR99636 (PR #220) | model.S(601,767) curated (PR #222)

3. succinate:NAD+ oxidoreductase (r_4264)
   fumarate + H+ + NADH => NAD + succinate  (cytoplasm)
   Genes: OSM1 [YJR051W]
   Note: added after new annotation (PR #142) | rxnDirection curated (PR #227)